Metabolite Repair in an organism or community that the file does not name
Subsystem of SRR9205751.asm1 (Gibbons-Lab/2021_microbiome_course_data), a genome-scale metabolic model of an organism or community that the file does not name. It holds 8 reactions and 2 genes.
The model file names no subsystems; reactions are grouped by the subsystem or pathway that their identifiers have in BiGG, VMH, KEGG or MetaCyc, so a group may be only a fragment of its pathway.

reaction | equation | compartment | EC | gene rule | PMID
NADHHR: NADH hydratase | H2O + NADH → (R)-NADHX | cytosol | - | k141_27_91 (can also be spontaneous) | -
NADHXE: NADHX epimerase | Adenosine 5'-(3-{5-[(2S)-5-carbamoyl-2-hydroxy-3,4-dihydropyridin-1-yl]-5-deoxy-?-D-ribofuranosyl} dihydrogen diphosphate) ⇌ (R)-NADHX | cytosol | - | k141_49_62 | -
NADHHS: NADH hydratase | H2O + NADH → Adenosine 5'-(3-{5-[(2S)-5-carbamoyl-2-hydroxy-3,4-dihydropyridin-1-yl]-5-deoxy-?-D-ribofuranosyl} dihydrogen diphosphate) | cytosol | - | k141_27_91 (can also be spontaneous) | -
NADHXD: NADHX dehydratase | ADP + Adenosine 5'-(3-{5-[(2S)-5-carbamoyl-2-hydroxy-3,4-dihydropyridin-1-yl]-5-deoxy-?-D-ribofuranosyl} dihydrogen diphosphate) → AMP + H+ + NADH + Phosphate | cytosol | - | k141_49_62 | -
NADPHHR: NADPH hydratase | H2O + NADPH → (R)-NADPHX | cytosol | - | k141_27_91 (can also be spontaneous) | -
NADPHXE: NADPHX epimerase | (R)-NADPHX ⇌ (S)-NADPHX | cytosol | - | k141_49_62 | -
NADPHXD: NADPHX dehydratase | ADP + (S)-NADPHX → AMP + H+ + NADPH + Phosphate | cytosol | - | k141_49_62 | -
NADPHHS: NADPH hydratase | H2O + NADPH → (S)-NADPHX | cytosol | - | k141_27_91 (can also be spontaneous) | -